Path2Models BMID000000140499: Lysine degradation
Organism: Bacillus cereus (strain AH820)
11 reactions and 22 genes.
The model assigns no subsystems; reactions are grouped by the KEGG pathway of their KEGG reaction, so a group may be only a fragment of its pathway. Arrows are two-way because the pipeline did not curate directions.

1. (S)-3-Hydroxybutanoyl-CoA hydro-lyase, EC 4.2.1.-, 4.2.1.116, 4.2.1.17, 4.2.1.55
   H2O + crotonoyl-CoA(4-) ⇌ (S)-3-hydroxybutanoyl-CoA(4-)  (intracellular)
   Genes: BCAH820_4636 or BCAH820_3042 or MetaCyc_GHSL_990_MONOMER or MetaCyc_GHSL_2577_MONOMER or MetaCyc_GHSL_3550_MONOMER or MetaCyc_GHSL_4649_MONOMER

2. (S)-3-Hydroxybutanoyl-CoA:NAD+ oxidoreductase, EC 1.1.1.157, 1.1.1.211, 1.1.1.35
   H(+) + NADH(2-) + acetoacetyl-CoA(4-) ⇌ (S)-3-hydroxybutanoyl-CoA(4-) + NAD(+)  (intracellular)
   Genes: BCAH820_5118 or BCAH820_3043 or BCAH820_5436

3. 4-Trimethylammoniobutanal:NAD+ 1-oxidoreductase, EC 1.2.1.3, 1.2.1.47
   H2O + NAD(+) + 4-trimethylammoniobutanal ⇌ 2 H(+) + NADH(2-) + 4-(trimethylammonio)butanoate  (intracellular)
   Genes: BCAH820_1374 or BCAH820_2837 or BCAH820_3562

4. L-erythro-3,5-diaminohexanoate:NAD+ oxidoreductase (deaminating), EC 1.4.1.11, 1.4.1.-
   H(+) + NADH(2-) + NH4(+) + (5S)-5-amino-3-oxohexanoic acid zwitterion ⇌ (3S,5S)-3,5-diammoniohexanoate + H2O + NAD(+)  (intracellular)

5. (3S)-3,6-Diaminohexanoate 5,6-aminomutase, EC 5.4.3.3
   (3S)-3,6-diammoniohexanoate ⇌ (3S,5S)-3,5-diammoniohexanoate  (intracellular)

6. Acetyl-CoA:acetyl-CoA C-acetyltransferase, EC 2.3.1.16, 2.3.1.9
   CoA + acetoacetyl-CoA(4-) ⇌ 2 acetyl-CoA(4-)  (intracellular)
   Genes: BCAH820_3041 or BCAH820_3638 or BCAH820_4043 or BCAH820_5437

7. D-Lysine:2-oxocarboxylate aminotransferase, EC 2.6.1.21
   a 2-oxocarboxylate + D-lysinium(1+) ⇌ a D-amino acid + 6-amino-2-oxohexanoic acid zwitterion  (intracellular)
   Genes: BCAH820_2281 or BCAH820_5323

8. 2-Oxoadipate:lipoamde 2-oxidoreductase(decarboxylating and acceptor-succinylating), EC 1.2.4.2
   2 H(+) + 2-oxoadipate(2-) + Enzyme N6-(lipoyl)lysine ⇌ CO(2) + [Dihydrolipoyllysine-residue succinyltransferase] S-glutaryldihydrolipoyllysine  (intracellular)
   Genes: BCAH820_1340

9. Glutaryl-CoA:dihydrolipoamide S-succinyltransferase, EC 2.3.1.61
   dihydrolipoylprotein + glutaryl-CoA(5-) ⇌ CoA + [Dihydrolipoyllysine-residue succinyltransferase] S-glutaryldihydrolipoyllysine  (intracellular)
   Genes: BCAH820_1339

10. L-Lysine 2,3-aminomutase, EC 5.4.3.2
   L-lysinium(1+) ⇌ (3S)-3,6-diammoniohexanoate  (intracellular)
   Genes: BCAH820_2325 or MetaCyc_GHSL_2338_MONOMER

11. L-3-Aminobutyryl-CoA ammonia-lyase, EC 4.3.1.14
   NH4(+) + crotonoyl-CoA(4-) ⇌ L-3-aminobutanoyl-CoA(3-)  (intracellular)

Genes: BCAH820_5118, BCAH820_3043, BCAH820_5436, BCAH820_4636, BCAH820_3042, MetaCyc_GHSL_990_MONOMER, MetaCyc_GHSL_2577_MONOMER, MetaCyc_GHSL_3550_MONOMER, MetaCyc_GHSL_4649_MONOMER, BCAH820_3041, BCAH820_3638, BCAH820_4043, BCAH820_5437, BCAH820_2281, BCAH820_5323, BCAH820_1340, BCAH820_2325, MetaCyc_GHSL_2338_MONOMER, BCAH820_1374, BCAH820_2837, BCAH820_3562, BCAH820_1339